Pyruvate metabolism - Paenibacillus polymyxa SC2
KEGG pathway ppm00620
Organism: Paenibacillus polymyxa SC2 (Prokaryotes > Bacteria > Bacilli > Paenibacillus)
Genes are placed on KEGG's reference pathway by orthology. The organism may not use every step.
Class: Metabolism > Carbohydrate metabolism

Pyruvate oxidation, pyruvate => acetyl-CoA (module M00307, complete in this genome):
(1) Pyruvate + Thiamin diphosphate => 2-(alpha-Hydroxyethyl)thiamine diphosphate. Pyruvate + Thiamin diphosphate <=> 2-(alpha-Hydroxyethyl)thiamine diphosphate + CO2 (R00014, EC 1.2.4.1). Catalysed by pyruvate dehydrogenase E1 component subunit alpha: pdhA (PPSC2_13545); pyruvate dehydrogenase E1 component subunit beta: pdhB (PPSC2_13540).
(2) 2-(alpha-Hydroxyethyl)thiamine diphosphate + Enzyme N6-(lipoyl)lysine <=> [Dihydrolipoyllysine-residue acetyltransferase] S-acetyldihydrolipoyllysine + Thiamin diphosphate (R03270, EC 1.2.4.1). Catalysed by pyruvate dehydrogenase E1 component subunit alpha: pdhA; pyruvate dehydrogenase E1 component subunit beta: pdhB.
(3) [Dihydrolipoyllysine-residue acetyltransferase] S-acetyldihydrolipoyllysine <=> Acetyl-CoA + Enzyme N6-(dihydrolipoyl)lysine. Acetyl-CoA + Enzyme N6-(dihydrolipoyl)lysine <=> CoA + [Dihydrolipoyllysine-residue acetyltransferase] S-acetyldihydrolipoyllysine (R02569, EC 2.3.1.12). Catalysed by pyruvate dehydrogenase E2 component (dihydrolipoyllysine-residue acetyltransferase): pdhC (PPSC2_13535).
Alternative to steps 1-3: Pyruvate => Acetyl-CoA. Pyruvate + CoA + NAD+ <=> Acetyl-CoA + CO2 + NADH + H+ (R00209, EC 1.2.1.104). Catalysed by pyruvate dehydrogenase E1 component subunit alpha: pdhA; pyruvate dehydrogenase E1 component subunit beta: pdhB; dihydrolipoyl dehydrogenase: lpdA (PPSC2_03400), pdhD (PPSC2_13530), lpdV (PPSC2_14975); pyruvate dehydrogenase E2 component (dihydrolipoyllysine-residue acetyltransferase): pdhC. Alternatively: 2 Reduced ferredoxin + Acetyl-CoA + CO2 + 2 H+ <=> 2 Oxidized ferredoxin + Pyruvate + CoA (R01196, EC 1.2.7.1). Catalysed by pyruvate ferredoxin oxidoreductase alpha subunit: porA (PPSC2_14850); pyruvate ferredoxin oxidoreductase gamma subunit: porG (PPSC2_14855).
(4) Enzyme N6-(dihydrolipoyl)lysine <=> Enzyme N6-(lipoyl)lysine. Enzyme N6-(dihydrolipoyl)lysine + NAD+ <=> Enzyme N6-(lipoyl)lysine + NADH + H+ (R07618, EC 1.8.1.4). Catalysed by dihydrolipoyl dehydrogenase: lpdA, pdhD, lpdV.

Phosphate acetyltransferase-acetate kinase pathway, acetyl-CoA => acetate (module M00579, complete in this genome):
(1) Acetyl-CoA <=> Acetyl phosphate. Acetyl-CoA + Orthophosphate <=> CoA + Acetyl phosphate (R00230, EC 2.3.1.8). Catalysed by putative phosphotransacetylase: 2242 (PPSC2_10280).
(2) Acetyl phosphate <=> Acetate. ATP + Acetate <=> ADP + Acetyl phosphate (R00315, EC 2.7.2.1). Catalysed by acetate kinase: ackA (PPSC2_14375).

CAM (Crassulacean acid metabolism), dark (module M00168, complete in this genome):
(1) Phosphoenolpyruvate + CO2 => Oxaloacetate. Orthophosphate + Oxaloacetate <=> H2O + Phosphoenolpyruvate + CO2 (R00345, EC 4.1.1.31). Catalysed by phosphoenolpyruvate carboxylase: pepC (PPSC2_22145).
(2) Oxaloacetate <=> (S)-Malate. (S)-Malate + NAD+ <=> Oxaloacetate + NADH + H+ (R00342, EC 1.1.1.37). Catalysed by malate dehydrogenase: mdh (PPSC2_08310).

Further reactions:
Phosphoenolpyruvate => Pyruvate. ATP + Pyruvate <=> ADP + Phosphoenolpyruvate (R00200, EC 2.7.1.40). Catalysed by pyruvate kinase: pykA1 (PPSC2_01670), pykA3 (PPSC2_08250).
Acetyl-CoA + Formate <=> Pyruvate. Acetyl-CoA + Formate <=> CoA + Pyruvate (R00212, EC 2.3.1.54). Catalysed by formate C-acetyltransferase: tdcE (PPSC2_15240).
Acetate <=> Acetyl adenylate. ATP + Acetate <=> Diphosphate + Acetyl adenylate (R00316, EC 6.2.1.1). Catalysed by acetyl-CoA synthetase: acsA1 (PPSC2_11910), acsA3 (PPSC2_15605).
Acetyl adenylate <=> Acetyl-CoA. Acetyl adenylate + CoA <=> AMP + Acetyl-CoA (R00236, EC 6.2.1.1). Catalysed by acetyl-CoA synthetase: acsA1, acsA3.
Acetyl-CoA => Acetoacetyl-CoA. 2 Acetyl-CoA <=> CoA + Acetoacetyl-CoA (R00238, EC 2.3.1.9). Catalysed by acetyl-CoA C-acetyltransferase: atoB (PPSC2_06060).
(S)-Malate <=> Pyruvate. (S)-Malate + NAD+ <=> Pyruvate + CO2 + NADH + H+ (R00214, EC 1.1.1.38). Catalysed by malate dehydrogenase (oxaloacetate-decarboxylating): me (PPSC2_06740), ykwA (PPSC2_15760), PPSC2_16985, malS (PPSC2_19695).
Pyruvate => Acetate. Pyruvate + Ubiquinone + H2O <=> Acetate + Ubiquinol + CO2 (R03145, EC 1.2.5.1). Catalysed by pyruvate dehydrogenase (quinone): poxB (PPSC2_10740).
Acetyl-CoA => Malonyl-CoA. ATP + Acetyl-CoA + HCO3- <=> ADP + Orthophosphate + Malonyl-CoA (R00742, EC 6.4.1.2). Catalysed by acetyl-CoA carboxylase, biotin carboxylase subunit: accC (PPSC2_15105); acetyl-CoA carboxylase carboxyl transferase subunit alpha: accA (PPSC2_08245); acetyl-CoA carboxylase carboxyl transferase subunit beta: accD (PPSC2_08240); acetyl-CoA carboxylase biotin carboxyl carrier protein: accB (PPSC2_15110).
Acetyl-CoA => alpha-Isopropylmalate. alpha-Isopropylmalate + CoA <=> Acetyl-CoA + 3-Methyl-2-oxobutanoic acid + H2O (R01213, EC 2.3.3.13). Catalysed by 2-isopropylmalate synthase: leuA1 (PPSC2_07085), leuA3 (PPSC2_09040), leuA5 (PPSC2_13135).
Phosphoenolpyruvate => Pyruvate. Nucleoside triphosphate + Pyruvate <=> NDP + Phosphoenolpyruvate (R02320, EC 2.7.1.40). Catalysed by pyruvate kinase: pykA1, pykA3.
(S)-Malate <=> Fumarate. (S)-Malate <=> Fumarate + H2O (R01082, EC 4.2.1.2). Catalysed by fumarate hydratase, class II: fumC (PPSC2_13130).
(S)-Malate <=> Oxaloacetate. (S)-Malate + FAD <=> Oxaloacetate + FADH2 (R01257, EC 1.1.5.4). Catalysed by malate dehydrogenase (quinone): mqo1 (PPSC2_25155).
(S)-Lactate <=> Pyruvate. (S)-Lactate + NAD+ <=> Pyruvate + NADH + H+ (R00703, EC 1.1.1.27). Catalysed by L-lactate dehydrogenase: ldh1 (PPSC2_02485), ldh3 (PPSC2_13220).
Ethanol <=> Acetaldehyde. Ethanol + NADP+ <=> Acetaldehyde + NADPH + H+ (R00746, EC 1.1.1.2). Catalysed by alcohol dehydrogenase (NADP+): adhC1 (PPSC2_05035).
Acetaldehyde <=> Acetyl-CoA. Acetaldehyde + CoA + NAD+ <=> Acetyl-CoA + NADH + H+ (R00228, EC 1.2.1.10). Catalysed by acetaldehyde dehydrogenase / alcohol dehydrogenase: adhE (PPSC2_15245).
Acetaldehyde <=> Acetate. Acetaldehyde + NAD+ + H2O <=> Acetate + NADH + H+ (R00710, EC 1.2.1.3). Catalysed by aldehyde dehydrogenase (NAD+): fusE (PPSC2_00395).
Ethanol <=> Acetaldehyde. Ethanol + NAD+ <=> Acetaldehyde + NADH + H+ (R00754, EC 1.1.1.1). Catalysed by S-(hydroxymethyl)glutathione dehydrogenase / alcohol dehydrogenase: adhB3 (PPSC2_24890); acetaldehyde dehydrogenase / alcohol dehydrogenase: adhE; alcohol dehydrogenase, propanol-preferring: adhA (PPSC2_01630), adh3 (PPSC2_12305).
(R)-S-Lactoylglutathione => (R)-Lactate. (R)-S-Lactoylglutathione + H2O <=> Glutathione + (R)-Lactate (R01736, EC 3.1.2.6). Catalysed by hydroxyacylglutathione hydrolase: glxII (PPSC2_21135).
Methylglyoxal <=> (S)-Lactaldehyde. (S)-Lactaldehyde + NADP+ <=> Methylglyoxal + NADPH + H+ (R02260, EC 1.1.1.283). Catalysed by methylglyoxal/glyoxal reductase: ytbE (PPSC2_01645), yvgN (PPSC2_04330).

Modules complete in this genome:
Phosphate acetyltransferase-acetate kinase pathway, acetyl-CoA => acetate (M00579)
CAM (Crassulacean acid metabolism), dark (M00168)
Pyruvate oxidation, pyruvate => acetyl-CoA (M00307)
